SRR9206346.asm1 (Gibbons-Lab/2021_microbiome_course_data): Arginine and proline metabolism
Organism: an organism or community that the file does not name
26 reactions and 21 genes.
The model file names no subsystems; reactions are grouped by the subsystem or pathway that their identifiers have in BiGG, VMH, KEGG or MetaCyc, so a group may be only a fragment of its pathway.

reaction | equation | compartment | EC | gene rule | PMID
4-aminobutyrate transaminase | 4-Aminobutanoate + 2-Oxoglutarate → L-Glutamate + Succinic semialdehyde | cytosol | 2.6.1.19 | k141_59_172 | -
Acetylornithine transaminase | N2-Acetyl-L-ornithine + 2-Oxoglutarate ⇌ N-Acetyl-L-glutamate 5-semialdehyde + L-Glutamate | cytosol | 2.6.1.11 | k141_59_172 or k141_75_202 | -
N-acetyl-g-glutamyl-phosphate reductase | N-Acetyl-L-glutamate 5-semialdehyde + NADP+ + Phosphate ⇌ N-Acetyl-L-glutamyl 5-phosphate + H+ + NADPH | cytosol | 1.2.1.38 | k141_59_144 | -
Glutamate 5-kinase | ATP + L-Glutamate → ADP + L-Glutamate 5-phosphate | cytosol | 2.7.2.11 | k141_5_63 or k141_5_64 | -
Glutamate-5-semialdehyde dehydrogenase | L-Glutamate 5-phosphate + H+ + NADPH → L-Glutamate 5-semialdehyde + NADP+ + Phosphate | cytosol | 1.2.1.41 | k141_5_63 | -
L-glutamate 5-semialdehyde dehydratase (spontaneous) | L-Glutamate 5-semialdehyde → 1-Pyrroline-5-carboxylate + H2O + H+ | cytosol | - | none (spontaneous) | -
Pyrroline-5-carboxylate reductase | 1-Pyrroline-5-carboxylate + 2 H+ + NADPH → NADP+ + L-Proline | cytosol | 1.5.1.2 | k141_49_167 | -
Ornithine cyclodeaminase | Ornithine ⇌ Ammonium + L-Proline | cytosol | 4.3.1.12 | k141_59_152 | -
Pyrroline-5-carboxylate reductase(nadh) | 1-Pyrroline-5-carboxylate + 2 H+ + NADH → NAD+ + L-Proline | cytosol | 1.5.1.2, 1.5.99.8 | k141_49_167 | -
Ornithine transaminase | 2-Oxoglutarate + Ornithine ⇌ L-Glutamate 5-semialdehyde + L-Glutamate | cytosol | 2.6.1.13 | k141_59_172 or k141_75_202 | -
Glutamate 5 semialdehyde dehydrogenase | L-Glutamate 5-phosphate + H+ + NADH → L-Glutamate 5-semialdehyde + NAD+ + Phosphate | cytosol | 1.2.1.41 | k141_5_63 | -
Acetylglutamate kinase | N-Acetyl-L-glutamate + ATP → N-Acetyl-L-glutamyl 5-phosphate + ADP | cytosol | 2.7.2.8 | k141_59_174 | -
Acetylornithine deacetylase | N2-Acetyl-L-ornithine + H2O → Acetate + Ornithine | cytosol | 3.5.1.14, 3.5.1.16 | k141_57_195 | -
Ornithine carbamoyltransferase | Carbamoyl phosphate + Ornithine ⇌ L-Citrulline + H+ + Phosphate | cytosol | 2.1.3.3 | k141_24_36 or k141_59_173 | -
Argininosuccinate synthase | L-Aspartate + ATP + L-Citrulline → AMP + N(omega)-(L-Arginino)succinate + H+ + Diphosphate | cytosol | 6.3.4.5 | k141_59_143 or k141_59_176 | -
Argininosuccinate lyase | N(omega)-(L-Arginino)succinate ⇌ L-Arginine + Fumarate | cytosol | 4.3.2.1 | k141_59_176 | -
Arginine decarboxylase | L-Arginine + H+ → Agmatine + CO2 | cytosol | 4.1.1.19 | k141_49_70 | -
Agmatinase | Agmatine + H2O → Putrescine + Urea | cytosol | 3.5.3.11 | k141_24_181 | -
Putrescine Transaminase | 2-Oxoglutarate + Putrescine → 4-Aminobutanal + L-Glutamate | cytosol | 2.6.1.29, 2.6.1.82 | k141_75_202 | -
Arginine racemase | L-Arginine ⇌ D-Arginine | cytosol | - | k141_1_40 | -
Ornithine Decarboxylase | H+ + Ornithine → CO2 + Putrescine | cytosol | 4.1.1.17 | k141_49_70 | -
Aminopeptidase (pro-gly) | H2O + L-Prolinylglycine → Glycine + L-Proline | cytosol | - | k141_36_44 | -
Carbamoyl-phosphate synthase (glutamine-hydrolysing) | 2 ATP + L-Glutamine + H2O + Bicarbonate → 2 ADP + Carbamoyl phosphate + L-Glutamate + 2 H+ + Phosphate | cytosol | 6.3.5.5 | k141_24_36 or k141_24_43 or k141_24_44 or (k141_24_43 and k141_24_44) | -
L hydroxyproline reductase  NADP | L 1 Pyrroline 3 hydroxy 5 carboxylate + 2 H+ + NADPH ⇌ Trans 4 Hydroxy L proline + NADP+ | cytosol | 1.5.1.12, 1.5.1.2 | - | -
L-1-pyrroline-3-hydroxy-5-carboxylate dehydrogenase | L 1 Pyrroline 3 hydroxy 5 carboxylate + 2 H2O + NAD+ → L erythro 4 Hydroxyglutamate + H+ + NADH | cytosol | 1.2.1.88, 1.5.1.12 | - | -
L erythro 4 Hydroxyglutamate2 oxoglutarate aminotransferase | 2-Oxoglutarate + L erythro 4 Hydroxyglutamate → 4 Hydroxy 2 oxoglutarate + L-Glutamate | cytosol | 2.6.1.23 | k141_18_24 or k141_24_157 | -

Genes: k141_59_172, k141_59_174, k141_57_195, k141_75_202, k141_24_181, k141_59_144, k141_36_44, k141_49_70, k141_1_40, k141_59_176, k141_59_143, k141_24_36, k141_24_43, k141_24_44, k141_18_24, k141_24_157, k141_5_63, k141_5_64, k141_59_173, k141_59_152, k141_49_167